Purine catabolism in Escherichia coli EC4437
Subsystem of AGORA2 Escherichia coli EC4437, a genome-scale metabolic model of Escherichia coli EC4437, version 2.01. It holds 17 reactions and 25 genes.

1. 5aizc decarboxylase, EC 4.1.1.21
   5-amino-1-(5-phospho-D-ribosyl)imidazole-4-carboxylate + H+ -> 5-amino-1-(5-phospho-D-ribosyl)imidazole + CO2  (cytosol)
   Genes: (ECEC4437_RS21575 and ECEC4437_RS21580) or ECEC4437_RS21580 or ECEC4437_RS21575

2. 5-Hydroxyisourate amidohydrolase
   5-Hydroxyisourate + H2O <-> 5-Hydroxy-2-oxo-4-ureido-2,5-dihydro-1H-imidazole-5-carboxylate + H+  (cytosol)
   Genes: ECEC4437_RS18000 or WP_000126564.1

3. Adenosine Deaminase, EC 3.5.4.4
   Adenosine + H2O + H+ -> Inosine + Ammonium  (cytosol)
   Genes: ECEC4437_RS14385 or WP_000567512.1

4. Purine-Nucleoside Phosphorylase (Inosine), EC 2.4.2.1, 2.4.2.15
   Inosine + phosphate <-> Hypoxanthine + alpha-D-Ribose 1-phosphate  (cytosol)
   Genes: ECEC4437_RS24430 or WP_000224877.1

5. Purine-Nucleoside Phosphorylase (Deoxyinosine), EC 2.4.2.1, 2.4.2.4
   Deoxyinosine + phosphate <-> 2-Deoxy-D-ribose 1-phosphate + Hypoxanthine  (cytosol)
   Genes: ECEC4437_RS24430 or WP_000224877.1

6. Purine-Nucleoside Phosphorylase (Deoxyadenosine), EC 2.4.2.1
   2-deoxyadenosine + phosphate <-> 2-Deoxy-D-ribose 1-phosphate + Adenine  (cytosol)
   Genes: ECEC4437_RS24430 or WP_000224877.1

7. Purine-Nucleoside Phosphorylase (Deoxyguanosine), EC 2.4.2.1, 2.4.2.4
   Deoxyguanosine + phosphate <-> 2-Deoxy-D-ribose 1-phosphate + Guanine  (cytosol)
   Genes: ECEC4437_RS24430 or WP_000224877.1

8. Guanine Deaminase, EC 3.5.4.3
   Guanine + H2O + H+ -> Ammonium + Xanthine  (cytosol)
   Genes: (ECEC4437_RS07365 or WP_010917852.1) or (WP_000567512.1 or ECEC4437_RS14385)

9. Xanthine phosphoribosyltransferase, reversible, EC 2.4.2.22, 2.4.2.8
   Diphosphate + Xanthosine 5-phosphate <-> 5-Phospho-alpha-D-ribose 1-diphosphate + Xanthine  (cytosol)
   Genes: ECEC4437_RS23735 or ECEC4437_RS23045 or WP_001291990.1

10. Xanthine:NAD+ Oxidoreductase, EC 1.17.1.4
   H2O + NAD+ + Xanthine -> H+ + NADH + Urate  (cytosol)
   Genes: ECEC4437_RS22845 or (ECEC4437_RS07445 and ECEC4437_RS07435 and ECEC4437_RS07440)

11. Purine-Nucleoside Phosphorylase (Guanosine), EC 2.4.2.1, 2.4.2.15
   Guanosine + phosphate <-> Guanine + alpha-D-Ribose 1-phosphate  (cytosol)
   Genes: ECEC4437_RS24430 or WP_000224877.1

12. Purine nucleoside:orthophosphate ribosyltransferase
   Nebularine + phosphate <-> Purine + alpha-D-Ribose 1-phosphate  (cytosol)
   Genes: WP_000224877.1

13. adenosine hydrolase, EC 3.2.2.8
   Adenosine + H2O -> Adenine + D-ribose  (cytosol)
   Genes: ECEC4437_RS11120 or ECEC4437_RS24200

14. allantoinase, EC 3.5.2.5
   Allantoin + H2O -> allantoate + H+  (cytosol)
   Genes: ECEC4437_RS31675 or ECEC4437_RS0125795 or WP_000263694.1 or WP_000006904.1

15. 5-Nucleotidase (IMP), EC 3.1.3.5, 3.1.3.99
   H2O + IMP -> Inosine + phosphate  (cytosol)
   Genes: ECEC4437_RS21815

16. ureidoglycolate dehydrogenase, EC 1.1.1.154
   NAD+ + (-)-Ureidoglycolate -> H+ + NADH + Oxalureate  (cytosol)
   Genes: ECEC4437_RS21605 or ECEC4437_RS21605

17. (S)-urdglyc[c]:nad[c]P+ oxidoreductase, EC 1.1.1.154
   NADP+ + (-)-Ureidoglycolate <-> H+ + NADPH + Oxalureate  (cytosol)
   Genes: ECEC4437_RS21605 or ECEC4437_RS21605